AGORA2 Clostridium perfringens D str JGS1721: Glutathione metabolism
Organism: Clostridium perfringens D str JGS1721
7 reactions and 16 genes.

1. Alanyl Aminopeptidase (Cys-Gly) (AMPTASECG), EC 3.4.11.1, 3.4.11.2, 3.4.11.23, 3.4.13.-, 3.4.13.18
   L-cysteinylglycine + H2O => L-cysteine + Glycine  (cytosol)
   Genes: (map or WP_003476304.1 or CJD_RS16115 or CJD_RS15740) or CJD_RS02295 or CJD_RS02315 or (CJD_RS17255 or CJD_RS00325) or CJD_RS09655

2. Gamma-Glutamylcysteine Synthetase (GLUCYS), EC 6.3.2.2
   ATP + L-cysteine + L-glutamate => ADP + gamma-L-Glutamyl-L-cysteine + H+ + phosphate  (cytosol)
   Genes: CJD_RS11040

3. Glutathione Synthetase (GTHS), EC 6.3.2.3
   ATP + gamma-L-Glutamyl-L-cysteine + Glycine => ADP + Reduced glutathione + H+ + phosphate  (cytosol)
   Genes: CJD_RS11040

4. Glutathione: 15-HPETE oxidoreductase (GOR)
   15(S)-HPETE(1-) + 2 Reduced glutathione <=> Oxidized glutathione + H2O + (15S)-15-Hydroxy-5,8,11-cis-13-trans-eicosatetraenoate  (cytosol)
   Genes: I6G60_RS10675 or I6G60_RS11895

5. Glutathione Peroxidase (GTHP), EC 1.11.1.9
   2 Reduced glutathione + Hydrogen peroxide => Oxidized glutathione + 2 H2O  (cytosol)
   Genes: (I6G60_RS11895 or I6G60_RS10675) or (I6G60_RS11895 or I6G60_RS10675)

6. 5-Oxoproline Amidohydrolase (ATP-Hydrolysing) (Ir) (OPAHir), EC 3.5.2.9
   5-oxoprolinate + ATP + 2 H2O => ADP + L-glutamate + H+ + phosphate  (cytosol)
   Genes: CJD_RS06170 or WP_003474514.1

7. trypanothione:hydroperoxide oxidoreductase (TPTHOR)
   N1,N8-Bis(glutathionyl)spermidine + Hydroperoxide <=> H2O + ROH + Trypanothione disulfide  (cytosol)
   Genes: WP_003453100.1 or WP_003470229.1

Genes: map, WP_003476304.1, CJD_RS16115, CJD_RS15740, CJD_RS02295, CJD_RS02315, CJD_RS17255, CJD_RS00325, CJD_RS09655, CJD_RS11040, I6G60_RS10675, I6G60_RS11895, CJD_RS06170, WP_003474514.1, WP_003453100.1, WP_003470229.1